output_orthofinder_from_HS (PaulineGHG/aucomana): L-arabinose degradation I
Organism: an organism or community that the file does not name
3 reactions and 5 genes.

1. L-arabinose isomerase (ARABISOM-RXN)
   L-Arabinose <-> L-ribulose  (cytosol)
   Genes: EC042_0065

2. L-ribulokinase (RXN0-5116)
   L-ribulose + ATP -> H+ + L-ribulose 5-phosphate + ADP  (cytosol)
   Genes: EC042_0066

3. L-ribulose-5-phosphate 4-epimerase (RIBULPEPIM-RXN)
   L-ribulose 5-phosphate <-> D-xylulose 5-phosphate  (cytosol)
   Genes: (EC042_0064) or (EC042_3889) or (EC042_4680)